One subsystem of KBase model GCF_000010605.1, a genome-scale metabolic model of Streptomyces griseus subsp. griseus NBRC 13350: 17 reactions and 21 genes.
The model file names no subsystems; reactions are grouped by the subsystem or pathway that their identifiers have in BiGG, VMH, KEGG or MetaCyc, so a group may be only a fragment of its pathway.

reaction | equation | compartment | EC | gene rule | PMID
(S)-3-Hydroxyhexadecanoyl-CoA:NAD+ oxidoreductase | NAD + (S)-3-Hydroxyhexadecanoyl-CoA ⇌ NADH + H+ + 3-Oxopalmitoyl-CoA | cytosol | 1.1.1.211, 1.1.1.35 | SGR_RS04815 and SGR_RS08045 and SGR_RS29650 and SGR_RS33235 and SGR_RS07230 and SGR_RS05680 and SGR_RS10575 and SGR_RS33230 | -
myristoyl-CoA:acetylCoA C-myristoyltransferase | Acetyl-CoA + Myristoyl-CoA ⇌ CoA + 3-Oxopalmitoyl-CoA | cytosol | 2.3.1.155, 2.3.1.16 | SGR_RS07225 and SGR_RS22110 and SGR_RS10505 and SGR_RS27400 and SGR_RS20935 and SGR_RS04820 | -
Hexanoyl-CoA:acetyl-CoA C-acyltransferase | Acetyl-CoA + Hexanoyl-CoA ⇌ CoA + 3-Oxooctanoyl-CoA | cytosol | 2.3.1.16 | SGR_RS07225 and SGR_RS22110 and SGR_RS10505 and SGR_RS27400 and SGR_RS20935 and SGR_RS04820 | -
(S)-Hydroxyoctanoyl-CoA:NAD+ oxidoreductase | NAD + (S)-Hydroxyoctanoyl-CoA ⇌ NADH + H+ + 3-Oxooctanoyl-CoA | cytosol | 1.1.1.211, 1.1.1.35 | SGR_RS04815 and SGR_RS08045 and SGR_RS29650 and SGR_RS33235 and SGR_RS07230 and SGR_RS05680 and SGR_RS10575 and SGR_RS33230 | -
(S)-Hydroxydecanoyl-CoA hydro-lyase | (S)-Hydroxydecanoyl-CoA ⇌ H2O + (2E)-Decenoyl-CoA | cytosol | 4.2.1.17, 4.2.1.74 | SGR_RS10255 and SGR_RS15040 and SGR_RS07230 and SGR_RS07675 and SGR_RS34125 | -
(S)-3-Hydroxydodecanoyl-CoA hydro-lyase | (S)-3-Hydroxydodecanoyl-CoA ⇌ H2O + (2E)-Dodecenoyl-CoA | cytosol | 4.2.1.17, 4.2.1.74 | SGR_RS10255 and SGR_RS15040 and SGR_RS07230 and SGR_RS07675 and SGR_RS34125 | -
(S)-3-Hydroxytetradecanoyl-CoA:NAD+ oxidoreductase | NAD + (S)-3-Hydroxytetradecanoyl-CoA ⇌ NADH + H+ + 3-Oxotetradecanoyl-CoA | cytosol | 1.1.1.211, 1.1.1.35 | SGR_RS04815 and SGR_RS08045 and SGR_RS33235 and SGR_RS29650 and SGR_RS07230 and SGR_RS05680 and SGR_RS10575 and SGR_RS33230 | -
Lauroyl-CoA:acetyl-CoA C-acyltransferase | Acetyl-CoA + Lauroyl-CoA ⇌ CoA + 3-Oxotetradecanoyl-CoA | cytosol | 2.3.1.16 | SGR_RS22110 and SGR_RS07225 and SGR_RS10505 and SGR_RS27400 and SGR_RS20935 and SGR_RS04820 | -
(S)-3-Hydroxyhexadecanoyl-CoA hydro-lyase | (S)-3-Hydroxyhexadecanoyl-CoA ⇌ H2O + (2E)-Hexadecenoyl-CoA | cytosol | 4.2.1.17, 4.2.1.74 | SGR_RS10255 and SGR_RS15040 and SGR_RS07230 and SGR_RS07675 and SGR_RS34125 | -
(S)-Hydroxydecanoyl-CoA:NAD+ oxidoreductase | NAD + (S)-Hydroxydecanoyl-CoA ⇌ NADH + H+ + 3-Oxodecanoyl-CoA | cytosol | 1.1.1.211, 1.1.1.35 | SGR_RS04815 and SGR_RS08045 and SGR_RS33235 and SGR_RS29650 and SGR_RS07230 and SGR_RS05680 and SGR_RS10575 and SGR_RS33230 | -
Octanoyl-CoA:acetyl-CoA C-acyltransferase | Acetyl-CoA + Octanoyl-CoA ⇌ CoA + 3-Oxodecanoyl-CoA | cytosol | 2.3.1.16 | SGR_RS22110 and SGR_RS07225 and SGR_RS10505 and SGR_RS27400 and SGR_RS20935 and SGR_RS04820 | -
(S)-Hydroxyoctanoyl-CoA hydro-lyase | (S)-Hydroxyoctanoyl-CoA ⇌ H2O + (2E)-Octenoyl-CoA | cytosol | 4.2.1.17, 4.2.1.74 | SGR_RS10255 and SGR_RS15040 and SGR_RS07230 and SGR_RS07675 and SGR_RS34125 | -
Decanoyl-CoA:acetyl-CoA C-acyltransferase | Acetyl-CoA + Decanoyl-CoA ⇌ CoA + 3-Oxododecanoyl-CoA | cytosol | 2.3.1.16 | SGR_RS07225 and SGR_RS22110 and SGR_RS10505 and SGR_RS27400 and SGR_RS20935 and SGR_RS04820 | -
(S)-3-Hydroxydodecanoyl-CoA:NAD+ oxidoreductase | NAD + (S)-3-Hydroxydodecanoyl-CoA ⇌ NADH + H+ + 3-Oxododecanoyl-CoA | cytosol | 1.1.1.211, 1.1.1.35 | SGR_RS04815 and SGR_RS08045 and SGR_RS33235 and SGR_RS29650 and SGR_RS07230 and SGR_RS05680 and SGR_RS10575 and SGR_RS33230 | -
(S)-Hydroxyhexanoyl-CoA:NAD+ oxidoreductase | NAD + (S)-Hydroxyhexanoyl-CoA ⇌ NADH + H+ + 3-Oxohexanoyl-CoA | cytosol | 1.1.1.211, 1.1.1.35 | SGR_RS04815 and SGR_RS08045 and SGR_RS33235 and SGR_RS29650 and SGR_RS07230 and SGR_RS05680 and SGR_RS10575 and SGR_RS33230 | -
butanoyl-CoA:acetyl-CoA C-butanoyltransferase | Acetyl-CoA + Butyryl-CoA ⇌ CoA + 3-Oxohexanoyl-CoA | cytosol | 2.3.1.16, 2.3.1.9 | (SGR_RS22110 and SGR_RS07225 and SGR_RS10505 and SGR_RS27400 and SGR_RS20935 and SGR_RS04820) or (SGR_RS22110 and SGR_RS10505 and SGR_RS06745 and SGR_RS14960 and SGR_RS27400 and SGR_RS20935 and SGR_RS04820 and SGR_RS25785) | -
(S)-3-Hydroxytetradecanoyl-CoA hydro-lyase | (S)-3-Hydroxytetradecanoyl-CoA ⇌ H2O + (2E)-Tetradecenoyl-CoA | cytosol | 4.2.1.17, 4.2.1.74 | SGR_RS10255 and SGR_RS15040 and SGR_RS07230 and SGR_RS07675 and SGR_RS34125 | -

Subsystem: Fatty acid elongation